A KEGG organism pathway
Organism: Methanosarcina siciliae HI350 (Prokaryotes > Archaea > Methanobacteriota > Methanosarcina)
The steps and any description are KEGG's general ones. This genome's genes are matched to them by orthology.

[Interactions and regulation (reference wiring, genes placed by orthology)]
* Orthophosphate is linked to the complex of MSSIH_0764 [pstB] + MSSIH_0763 [pstA] + MSSIH_0762 [pstC] + MSSIH_0761 [pstS]/MSSIH_2270 [pstS]/MSSIH_2272 [pstS] (relation type not given).
* Molybdate/Tungstate is linked to the complex of MSSIH_0230 [wtpC] + MSSIH_0229 [wtpB] + MSSIH_0228 [wtpA] (relation type not given).
* L-Glutamine is linked to the complex of MSSIH_0672 [glnQ] + MSSIH_0671 [glnP] + MSSIH_0670 [glnH] (relation type not given).
* Lipopolysaccharide is linked to the complex of MSSIH_2858 [wzt] + MSSIH_2859 [wzm] (relation type not given).
* Alkanesulfonate is linked to the complex of MSSIH_3874 [ssuB] + MSSIH_3875 [ssuC] + MSSIH_3876 [ssuA] (relation type not given).
* Molybdate is linked to the complex of MSSIH_0962 [modC]/MSSIH_3178 [modC]/MSSIH_0270 [modC] + MSSIH_0961 [modB]/MSSIH_3177 [modB]/MSSIH_0271 [modB] + MSSIH_0960 [modA]/MSSIH_0272 [modA] (relation type not given).
* Lipoprotein is linked to the complex of MSSIH_1598 [lolD] + MSSIH_2681 [lolC_E_F]/MSSIH_2448 [lolC_E_F] (relation type not given).
* Heme is linked to the complex of MSSIH_2059 [ccmA] + MSSIH_2058 [ccmB] + MSSIH_2057 [ccmC] (relation type not given).
* Betaine/Choline/L-Proline is linked to the complex of MSSIH_2361 [proV] + MSSIH_2362 [proW] + MSSIH_2363 [proX] (relation type not given).
* Zinc cation is linked to the complex of MSSIH_3847 [znuC] + MSSIH_3848 [znuB] + MSSIH_3846 [znuA] (relation type not given).
* Cobalt ion is linked to the complex of MSSIH_0975 [cbiQ]/MSSIH_3290 [cbiQ]/MSSIH_0297 [cbiQ] + MSSIH_0977 [cbiM]/MSSIH_3286 [cbiM]/MSSIH_0299 [cbiM] + MSSIH_0974 [cbiO] group (MSSIH_0974 [cbiO], MSSIH_3291 [cbiO], MSSIH_3296 [cbiO], MSSIH_0296 [cbiO]) + MSSIH_0976 [cbiN]/MSSIH_3285 [cbiN]/MSSIH_0298 [cbiN] (relation type not given).
* Nickel is linked to the complex of MSSIH_0975 [cbiQ]/MSSIH_3290 [cbiQ]/MSSIH_0297 [cbiQ] + MSSIH_0977 [cbiM]/MSSIH_3286 [cbiM]/MSSIH_0299 [cbiM] + MSSIH_0974 [cbiO] group (relation type not given).
* Biotin is linked to MSSIH_3562 [bioY] (relation type not given).
* Biotin is linked to the complex of MSSIH_3565 [ecfT] group (MSSIH_3565 [ecfT], MSSIH_0743 [ecfT], MSSIH_1540 [ecfT], MSSIH_2297 [ecfT]) + MSSIH_3563 [ecfA1] + MSSIH_3562 [bioY] + MSSIH_3564 [ecfA2] (relation type not given).

[Genes]
* MSSIH_0228: Tungstate ABC transporter, periplasmic substrate-binding protein WtpA [K15495]
* MSSIH_0229: Tungstate ABC transporter, permease protein WtpB [K15496]
* MSSIH_0230: Tungstate ABC transporter, ATP-binding protein WtpC [K15497; EC 7.3.2.5, 7.3.2.6]
* MSSIH_3876: ABC-type nitrate/sulfonate/bicarbonate transport systems, periplasmic component [K15553]
* MSSIH_3875: ABC-type nitrate/sulfonate/bicarbonate transport system, permease component [K15554]
* MSSIH_3874: ABC-type nitrate/sulfonate/bicarbonate transport system, ATPase component [K15555; EC 7.6.2.14]
* MSSIH_0960: Molybdenum ABC transporter, periplasmic molybdenum-binding protein ModA [K02020]
* MSSIH_0272: Molybdenum ABC transporter, periplasmic molybdenum-binding protein ModA [K02020]
* MSSIH_0961: Molybdenum transport system permease protein ModB [K02018]
* MSSIH_3177: Molybdenum transport system permease protein ModB [K02018]
* MSSIH_0271: Tungstate ABC transporter, permease protein WtpB [K02018]
* MSSIH_0962: Molybdenum transport ATP-binding protein ModC [K02017; EC 7.3.2.5]
* MSSIH_3178: Ferric iron ABC transporter, ATP-binding protein [K02017; EC 7.3.2.5]
* MSSIH_0270: Tungstate ABC transporter, ATP-binding protein WtpC [K02017; EC 7.3.2.5]
* MSSIH_2363: Glycine betaine ABC transport system, glycine betaine-binding protein OpuAC [K02002]
* MSSIH_2362: Glycine betaine ABC transport system, permease protein OpuAB [K02001]
* MSSIH_2361: Glycine betaine ABC transport system, ATP-binding protein OpuAA [K02000; EC 7.6.2.9]
* MSSIH_0761: Phosphate ABC transporter, periplasmic phosphate-binding protein PstS [K02040]
* MSSIH_2270: Phosphate ABC transporter, periplasmic phosphate-binding protein PstS [K02040]
* MSSIH_2272: Phosphate ABC transporter, periplasmic phosphate-binding protein PstS [K02040]
* MSSIH_0762: Phosphate transport system permease protein PstC [K02037]
* MSSIH_0763: Phosphate transport system permease protein PstA [K02038]
* MSSIH_0764: Phosphate transport ATP-binding protein PstB [K02036; EC 7.3.2.1]
* MSSIH_0670: Glutamine ABC transporter, periplasmic glutamine-binding protein [K10036]
* MSSIH_0671: Glutamine transport system permease protein GlnP [K10037]
* MSSIH_0672: Glutamine transport ATP-binding protein GlnQ [K10038; EC 7.4.2.1]
* MSSIH_3846: Zinc ABC transporter, periplasmic-binding protein ZnuA [K09815]
* MSSIH_3848: Zinc ABC transporter, inner membrane permease protein ZnuB [K09816]
* MSSIH_3847: Zinc ABC transporter, ATP-binding protein ZnuC [K09817; EC 7.2.2.20]
* MSSIH_0976: Additional substrate-specific component CbiN of cobalt ECF transporter [K02009]
* MSSIH_3285: Additional substrate-specific component NikN of nickel ECF transporter [K02009]
* MSSIH_0298: Additional substrate-specific component CbiN of cobalt ECF transporter [K02009]
* MSSIH_0977: Substrate-specific component CbiM of cobalt ECF transporter [K02007]
* MSSIH_3286: Substrate-specific component NikM of nickel ECF transporter [K02007]
* MSSIH_0299: Substrate-specific component CbiM of cobalt ECF transporter [K02007]
* MSSIH_0975: Transmembrane component CbiQ of energizing module of cobalt ECF transporter [K02008]
* MSSIH_3290: Transmembrane component NikQ of energizing module of nickel ECF transporter [K02008]
* MSSIH_0297: Transmembrane component CbiQ of energizing module of cobalt ECF transporter [K02008]
* MSSIH_0974: ATPase component CbiO of energizing module of cobalt ECF transporter [K02006]
* MSSIH_3291: ATPase component NikO of energizing module of nickel ECF transporter [K02006]
* MSSIH_3296: ATPase component NikO of energizing module of nickel ECF transporter [K02006]
* MSSIH_0296: ATPase component CbiO of energizing module of cobalt ECF transporter [K02006]
* MSSIH_3562: Substrate-specific component BioY of biotin ECF transporter [K03523]
* MSSIH_3565: Transmembrane component BioN of energizing module of biotin ECF transporter [K16785]
* MSSIH_0743: Transmembrane component of general energizing module of ECF transporters [K16785]
* MSSIH_1540: Transmembrane component of energizing module of predicted tryptophan ECF transporter [K16785]
* MSSIH_2297: Transmembrane component of general energizing module of ECF transporters [K16785]
* MSSIH_3563: ATPase component BioM of energizing module of biotin ECF transporter [K16786; EC 7.-.-.-]
* MSSIH_3564: ATPase component BioM of energizing module of biotin ECF transporter [K16787; EC 7.-.-.-]
* MSSIH_2859: O-antigen export system permease protein RfbD [K09690]
* MSSIH_2858: ABC transporter, ATP-binding protein [K09691; EC 7.5.2.14]
* MSSIH_2681: ABC transporter, permease protein [K09808]
* MSSIH_2448: Lipoprotein releasing system transmembrane protein LolC [K09808]
* MSSIH_1598: Lipoprotein releasing system ATP-binding protein LolD [K09810; EC 7.6.2.-]
* MSSIH_2057: Cytochrome c-type biogenesis protein CcmC, putative heme lyase for CcmE [K02195]
* MSSIH_2058: ABC transporter involved in cytochrome c biogenesis, CcmB subunit [K02194]
* MSSIH_2059: ABC transporter involved in cytochrome c biogenesis, ATPase component CcmA [K02193; EC 7.6.2.5]
* MSSIH_2699: ABC transporter ATP-binding protein [K14698; EC 7.-.-.-]
* MSSIH_2698: ABC transporter, ATP-binding/permease protein [K14699; EC 7.-.-.-]

This pathway is ABC transporters - Methanosarcina siciliae HI350.
KEGG pathway msz02010
Class: Environmental Information Processing > Membrane transport
